Cardiolipin Biosynthesis CL(8:0/12:0/i-15:0/16:0) (SMP0227395)

Organism: Homo sapiens
Category: Metabolite Pathway / Metabolic

Summary
Cardiolipin (CL) is an important component of the inner mitochondrial membrane where it constitutes about 20% of the total lipid composition. It is essential for the optimal function of numerous enzymes that are involved in mitochondrial energy metabolism (Wikipedia). Cardiolipin biosynthesis occurs mainly in the mitochondria, but there also exists an alternative synthesis route for CDP-diacylglycerol that takes place in the endoplasmic reticulum. This second route may supplement this pathway. All membrane-localized enzymes are coloured dark green in the image. First, dihydroxyacetone phosphate (or glycerone phosphate) from glycolysis is used by the cytosolic enzyme glycerol-3-phosphate dehydrogenase [NAD(+)] to synthesize sn-glycerol 3-phosphate. Second, the mitochondrial outer membrane enzyme glycerol-3-phosphate acyltransferase esterifies an acyl-group to the sn-1 position of sn-glycerol 3-phosphate to form 1-acyl-sn-glycerol 3-phosphate (lysophosphatidic acid or LPA). Third, the enzyme 1-acyl-sn-glycerol-3-phosphate acyltransferase converts LPA into phosphatidic acid (PA or 1,2-diacyl-sn-glycerol 3-phosphate) by esterifying an acyl-group to the sn-2 position of the glycerol backbone. PA is then transferred to the inner mitochondrial membrane to continue cardiolipin synthesis. Fourth, magnesium-dependent phosphatidate cytidylyltransferase catalyzes the conversion of PA into CDP-diacylglycerol. Fifth, CDP-diacylglycerol--glycerol-3-phosphate 3-phosphatidyltransferase synthesizes phosphatidylglycerophosphate (PGP). Sixth, phosphatidylglycerophosphatase and protein-tyrosine phosphatase dephosphorylates PGP to form phosphatidylglycerol (PG). Last, cardiolipin synthase catalyzes the synthesis of cardiolipin by transferring a phosphatidyl group from a second CDP-diacylglycerol to PG. It requires a divalent metal cation cofactor.

Proteins
Glycerol-3-phosphate dehydrogenase [NAD(+)], cytoplasmic (GPD1, P21695); 1-Acyl-sn-glycerol-3-phosphate acyltransferase epsilon (AGPAT5, Q9NUQ2); Phosphatidate cytidylyltransferase 2 (CDS2, O95674); CDP-diacylglycerol--glycerol-3-phosphate 3-phosphatidyltransferase, mitochondrial (PGS1, Q32NB8); Phosphatidylglycerophosphatase and protein-tyrosine phosphatase 1 (PTPMT1, Q8WUK0); Cardiolipin synthase (CRLS1, Q9UJA2); Glycerol-3-phosphate acyltransferase

Genes in the diagram
GPAM

Metabolites
Coenzyme A; Cytidine monophosphate; Cytidine triphosphate; Dihydroxyacetone phosphate; Glycerol 3-phosphate; Hydrogen Ion; Lauroyl-CoA; LysoPA(8:0/0:0); NAD; NADH; Octanoyl-CoA; PA(8:0/12:0); PG(16:0/16:0); Phosphate; Pyrophosphate; Water

Reactions among these elements
1. Dihydroxyacetone phosphate + NADH => Glycerol 3-phosphate + NAD; catalysed by Glycerol-3-phosphate dehydrogenase [NAD(+)], cytoplasmic (GPD1)
2. Octanoyl-CoA + Glycerol 3-phosphate => Coenzyme A + LysoPA(8:0/0:0); catalysed by Glycerol-3-phosphate acyltransferase (GPAM)
3. LysoPA(8:0/0:0) + Lauroyl-CoA => Coenzyme A + PA(8:0/12:0); catalysed by 1-Acyl-sn-glycerol-3-phosphate acyltransferase epsilon

References
PMID 16678169, PMID 21173190, PMID 22409430, PMID 18238778, PMID 16460752, PMID 24549054, PMID 7772607, PMID 14702039, PMID 17974005